O-Glycan degradation in Bacteroides fragilis 3_1_12
Subsystem of AGORA 1.03 Bacteroides fragilis 3_1_12, a genome-scale metabolic model of Bacteroides fragilis 3_1_12. It holds 15 reactions.

- F1alpha + H2O => Core 6 + D-Galactose in the extracellular space. Beta-galactosidase, mucin-type O-glycans, extracellular, no gene assigned.
- Core 6 + H2O => Tn antigen + N-acetyl-D-glucosamine in the extracellular space. N-acetylglucosaminidase, mucin-type O-glycans, extracellular, no gene assigned.
- Tn antigen + H2O => protein-linked serine or threonine residue (O-glycosylation site) + N-acetyl-D-galactosamine in the extracellular space. N-acetylgalactosaminidase, mucin-type O-glycans, extracellular, no gene assigned.
- Core 8 + H2O => Tn antigen + D-Galactose in the extracellular space. Beta-galactosidase, mucin-type O-glycans, extracellular, no gene assigned.
- Core 5 + H2O => Tn antigen + N-acetyl-D-galactosamine in the extracellular space. N-acetylgalactosaminidase, mucin-type O-glycans, extracellular, no gene assigned.
- Core 7 + H2O => Tn antigen + N-acetyl-D-galactosamine in the extracellular space. N-acetylgalactosaminidase, mucin-type O-glycans, extracellular, no gene assigned.
- GlcNAc-alpha-1,4-Core 2 + H2O => N-acetyl-D-glucosamine + Core 2 in the extracellular space. N-acetylglucosaminidase, mucin-type O-glycans, extracellular, no gene assigned.
- Core 2 + H2O => T antigen (core 1) + N-acetyl-D-glucosamine in the extracellular space. N-acetylglucosaminidase, mucin-type O-glycans, extracellular, no gene assigned.
- T antigen (core 1) + H2O => Tn antigen + D-Galactose in the extracellular space. Beta-galactosidase, mucin-type O-glycans, extracellular, no gene assigned.
- GlcNAc-alpha-1,4-Core 1 + H2O => T antigen (core 1) + N-acetyl-D-glucosamine in the extracellular space. N-acetylglucosaminidase, mucin-type O-glycans, extracellular, no gene assigned.
- Core 4 + H2O => N-acetyl-D-glucosamine + Core 3 in the extracellular space. N-acetylglucosaminidase, mucin-type O-glycans, extracellular, no gene assigned.
- Core 3 + H2O => Tn antigen + N-acetyl-D-glucosamine in the extracellular space. N-acetylglucosaminidase, mucin-type O-glycans, extracellular, no gene assigned.
- H2O + sialyl-Tn antigen => Tn antigen + N-acetylneuraminate in the extracellular space. Sialidase, mucin-type O-glycans, extracellular, no gene assigned.
- disialyl-T antigen + H2O => N-acetylneuraminate + sialyl-T antigen in the extracellular space. Sialidase, mucin-type O-glycans, extracellular, no gene assigned.
- H2O + sialyl-T antigen => T antigen (core 1) + N-acetylneuraminate in the extracellular space. Sialidase, mucin-type O-glycans, extracellular, no gene assigned.